One subsystem of AGORA2 Campylobacter jejuni subsp jejuni NW, a genome-scale metabolic model of Campylobacter jejuni subsp jejuni NW, version 2.01: 14 reactions and 16 genes.

- 3,4-Dihydroxypyridine + O-Acetyl-L-serine <-> 3-(3,4-Dihydroxypyridin-1-yl)-L-alanine + Acetate + 2 H+ in the cytosol. O3-Acetyl-L-serine acetate-lyase (adding 3,4-dihydroxypyridin-1-yl), encoded by WP_002867655.1.
- L-aspartate + ATP -> 4-Phospho-L-aspartate + ADP in the cytosol. aspartate kinase, irreversible, encoded by 1093788.3.1127.peg.
- L-Aspartate 4-semialdehyde + NADP+ + phosphate <-> 4-Phospho-L-aspartate + H+ + NADPH in the cytosol. aspartate-semialdehyde dehydrogenase (EC 1.2.1.11), encoded by 1093788.3.95_2.peg.
- Choline + NAD+ -> betaine aldehyde + H+ + NADH in the cytosol. choline dehydrogenase (EC 1.1.1.-, 1.1.1.1), encoded by KW1_RS01135 or WP_002841626.1.
- S-Aminomethyldihydrolipoylprotein + 5,6,7,8-Tetrahydrofolate -> Dihydrolipolprotein + 5,10-Methylenetetrahydrofolate + Ammonium in the cytosol. glycine cleavage complex (EC 2.1.2.10), encoded by KW1_RS08275 or WP_002867108.1.
- L-serine + 5,6,7,8-Tetrahydrofolate <-> Glycine + H2O + 5,10-Methylenetetrahydrofolate in the cytosol. Glycine Hydroxymethyltransferase, Reversible (EC 2.1.2.1), encoded by 1093788.3.1340.peg.
- L-homoserine + NAD+ <-> L-Aspartate 4-semialdehyde + H+ + NADH in the cytosol. homoserine dehydrogenase (NADH) (EC 1.1.1.3), encoded by 1093788.3.1620.peg.
- L-homoserine + NADP+ <-> L-Aspartate 4-semialdehyde + H+ + NADPH in the cytosol. homoserine dehydrogenase (NADPH) (EC 1.1.1.3), encoded by 1093788.3.1620.peg.
- ATP + L-homoserine -> ADP + H+ + O-phosphonato-L-homoserine(2-) in the cytosol. homoserine kinase (EC 2.7.1.39), encoded by 1093788.3.1388_6.peg.
- H2O + O-phosphonato-L-homoserine(2-) -> phosphate + L-threonine in the cytosol. Threonine Synthase (EC 4.2.3.1), encoded by 1093788.3.1663.peg.
- L-threonine -> 2-Oxobutanoate + Ammonium in the cytosol. L-Threonine Deaminase (EC 4.3.1.19), encoded by 1093788.3.722_1.peg.
- H2O + H+ + O-Carbamoyl-L-serine <-> CO2 + 2 Ammonium + Pyruvate in the cytosol. O-carbamoyl-L-serine ammonia-lyase (decarboxylating; pyruvate-forming), encoded by WP_002867558.1.
- 3-phosphonatooxypyruvate(3-) + L-glutamate -> 2-Oxoglutarate + O-Phospho-L-serine in the cytosol. Phosphoserine Transaminase (EC 2.6.1.52), encoded by 1093788.3.1261_2.peg.
- H2O + O-Phospho-L-serine -> phosphate + L-serine in the cytosol. Phosphoserine Phosphatase (L-Serine) (EC 3.1.3.3), encoded by 1093788.3.1220_4.peg or 1093788.3.1458_4.peg.

Subsystem: Glycine, serine, alanine, and threonine metabolism